Pathway: Toluene degradation - Rhodococcus sp. WMMA185
KEGG pathway rhw00623
Organism: Rhodococcus sp. WMMA185 (Prokaryotes > Bacteria > Actinomycetota > Rhodococcus)
Derived from the reference map by orthology, which does not show that the pathway is active here.
Class: Metabolism > Xenobiotics biodegradation and metabolism

Reactions
3-Chloro-2-methyldienelactone => 3-Chloro-2-methylmaleylacetate. 3-Chloro-2-methyldienelactone + H2O <=> 3-Chloro-2-methylmaleylacetate (R09220, EC 3.1.1.45). Catalysed by carboxymethylenebutenolidase: BFN03_05680, BFN03_17655, BFN03_13565, BFN03_16805, BFN03_14440.
2-Chloro-5-methyl-cis-dienelactone => 2-Chloro-5-methylmaleylacetate. 2-Chloro-5-methyl-cis-dienelactone + H2O <=> 2-Chloro-5-methylmaleylacetate (R09222, EC 3.1.1.45). Catalysed by carboxymethylenebutenolidase: BFN03_05680, BFN03_17655, BFN03_13565, BFN03_16805, BFN03_14440.
